SRR9222265.asm1 (Gibbons-Lab/2021_microbiome_course_data): Purine metabolism
Organism: an organism or community that the file does not name
10 reactions and 6 genes.
The model file names no subsystems; reactions are grouped by the subsystem or pathway that their identifiers have in BiGG, VMH, KEGG or MetaCyc, so a group may be only a fragment of its pathway.

- DGDP + H+ + Phosphoenolpyruvate → DGTP + Pyruvate in the cytosol. DGTP:pyruvate 2-O-phosphotransferase, cytosol (EC 2.7.1.40), encoded by k141_221_12. Rhea 30791, 30792; KEGG R01858; MetaNetX MNXR95613.
- ATP + Reduced FMN → DATP + FMN C17H19N4O9P + H2O in the cytosol. ANTDR, encoded by k141_145_191.
- ADP + ATP + 4 H+ → P1,P3-Bis(5-adenosyl) triphosphate + Diphosphate in the cytosol. AP3S, encoded by k141_263_95.
- H2O + P1,P3-Bis(5-adenosyl) triphosphate → ADP + AMP + 5 H+ in the cytosol. TPHAP, no gene assigned.
- Allantoate + H2O ⇌ (-)-Ureidoglycolate + Urea in the cytosol. ATAH_1, no gene assigned.
- ATP + GTP + 6 H+ → AMP + PppGpp in the cytosol. GDPDPKE, encoded by k141_136_31.
- H2O + PppGpp → GTP + 7 H+ + Diphosphate in the cytosol. PPGPPDPE, encoded by k141_136_31.
- ATP + IDP ⇌ ADP + ITP in the cytosol. Nucleoside diphosphate kinase  ATPIDP (EC 2.7.4.6), encoded by k141_193_158 or k141_262_54. Rhea 30347, 30348; KEGG R00722; MetaNetX MNXR101941.
- Reduced FMN + GTP → DGTP + FMN C17H19N4O9P + H2O in the cytosol. RNTR2_2, encoded by k141_145_191.
- DADP + H+ + Phosphoenolpyruvate → DATP + Pyruvate in the cytosol. DATP:pyruvate O2-phosphotransferase Purine metabolism EC:2.7.1.40, encoded by k141_221_12. Rhea 30727, 30728; KEGG R01138; MetaNetX MNXR97145.

Genes: k141_221_12, k141_145_191, k141_263_95, k141_136_31, k141_193_158, k141_262_54